Ubiquinone and other terpenoid-quinone biosynthesis in Aciduliprofundum boonei (strain DSM 19572 / T469)
Subsystem of Path2Models BMID000000141963, a genome-scale metabolic model of Aciduliprofundum boonei (strain DSM 19572 / T469). It holds 9 reactions and 7 genes.
The model assigns no subsystems; reactions are grouped by the KEGG pathway of their KEGG reaction, so a group may be only a fragment of its pathway. Arrows are two-way because the pipeline did not curate directions.

1. 4-hydroxy-3-polyprenylbenzoate carboxy-lyase (MNXR59754_i), EC 4.1.1.-
   H(+) + 4-Hydroxy-3-polyprenylbenzoate <=> CO(2) + 2-Polyprenylphenol  (intracellular)
   Genes: ABOO_RS03510

2. 3-octaprenyl-4-hydroxybenzoate carboxy-lyase (MNXR3978_i), EC 4.1.1.-
   H(+) + 4-hydroxy-3-octaprenylbenzoate <=> CO(2) + 2-octaprenylphenol  (intracellular)
   Genes: ABOO_RS03510 or MetaCyc_GJNL_720_MONOMER or MetaCyc_GJNL_789_MONOMER

3. R06859 (MNXR60302_i), EC 2.1.1.163
   H(+) + Phylloquinone + S-adenosyl-L-homocysteine <=> S-adenosyl-L-methionine + demethylphylloquinone  (intracellular)
   Genes: ABOO_RS04825

4. S-adenosyl-L-methione:demethylmenaquinone methyltransferase (MNXR59755_i), EC 2.1.1.163
   H(+) + S-adenosyl-L-homocysteine + Menaquinone <=> S-adenosyl-L-methionine + 2-Demethylmenaquinone  (intracellular)
   Genes: ABOO_RS04825

5. R08774 (MNXR60917_i), EC 2.1.1.201
   S-adenosyl-L-homocysteine + 2-Polyprenyl-3-methyl-6-methoxy-1,4-benzoquinone <=> S-adenosyl-L-methionine + 2-Polyprenyl-6-methoxy-1,4-benzoquinone  (intracellular)
   Genes: ABOO_RS04825

6. methyltransferase (MNXR56039_i), EC 2.1.1.163, 2.1.1.201
   H(+) + S-adenosyl-L-homocysteine + 2-Octaprenyl-3-methyl-6-methoxy-1,4-benzoquinone <=> S-adenosyl-L-methionine + 6-methoxy-2-octaprenyl-1,4-benzoquinone  (intracellular)
   Genes: ABOO_RS04825

7. L-tyrosine:2-oxoglutarate aminotransferase (MNXR32524_i), EC 2.6.1.1, 2.6.1.5, 2.6.1.57, 2.6.1.9
   2-oxoglutarate + L-tyrosine zwitterion <=> 3-(4-hydroxyphenyl)pyruvate + L-glutamate  (intracellular)
   Genes: ABOO_RS02150 or ABOO_RS02940

8. Polyisopentenylpyrolinate:4-hydroxybenzoate nonaprenyltransferase (MNXR59756_i), EC 2.5.1.-, 2.5.1.39
   H(+) + diphosphate(3-) + 4-Hydroxy-3-polyprenylbenzoate <=> 4-hydroxybenzoate + all-trans-Polyprenyl diphosphate  (intracellular)
   Genes: ABOO_RS03870

9. all-trans-octaprenyl-diphosphate:4-hydroxybenzoate 3-octaprenyltransferase (MNXR55621_i), EC 2.5.1.-, 2.5.1.39
   4-hydroxybenzoate + all-trans-Octaprenyl diphosphate <=> diphosphate(3-) + 4-hydroxy-3-octaprenylbenzoate  (intracellular)
   Genes: ABOO_RS03870

Genes: ABOO_RS03510, MetaCyc_GJNL_720_MONOMER, MetaCyc_GJNL_789_MONOMER, ABOO_RS03870, ABOO_RS04825, ABOO_RS02150, ABOO_RS02940